Metabolic pathways - Ruegeria sp. YS9 (part 5 of 6)
KEGG pathway ruy01100
Organism: Ruegeria sp. YS9 (Prokaryotes > Bacteria > Alphaproteobacteria > Ruegeria)
The steps and any description are KEGG's general ones. This genome's genes are matched to them by orthology.
Only part of this genome's gene assignments is listed here.

Further reactions:
* L-erythro-4-Hydroxyglutamate <=> L-1-Pyrroline-3-hydroxy-5-carboxylate. L-1-Pyrroline-3-hydroxy-5-carboxylate + NAD+ + 2 H2O <=> L-erythro-4-Hydroxyglutamate + NADH + H+ (R04444, EC 1.2.1.88). Catalysed by RHH-type transcriptional regulator, proline utilization regulon repressor / proline dehydrogenase / delta 1-pyrroline-5-carboxylate dehydrogenase: putA.
* L-erythro-4-Hydroxyglutamate <=> L-1-Pyrroline-3-hydroxy-5-carboxylate. L-1-Pyrroline-3-hydroxy-5-carboxylate + NADP+ + 2 H2O <=> L-erythro-4-Hydroxyglutamate + NADPH + H+ (R04445, EC 1.2.1.88). Catalysed by RHH-type transcriptional regulator, proline utilization regulon repressor / proline dehydrogenase / delta 1-pyrroline-5-carboxylate dehydrogenase: putA.
* L-erythro-4-Hydroxyglutamate <=> L-4-Hydroxyglutamate semialdehyde. L-erythro-4-Hydroxyglutamate + NADH + H+ <=> L-4-Hydroxyglutamate semialdehyde + NAD+ + H2O (R05051, EC 1.2.1.88). Catalysed by RHH-type transcriptional regulator, proline utilization regulon repressor / proline dehydrogenase / delta 1-pyrroline-5-carboxylate dehydrogenase: putA.
* (4R)-4-Hydroxy-2-oxoglutarate <=> L-erythro-4-Hydroxyglutamate. D-Aspartate + (4R)-4-Hydroxy-2-oxoglutarate <=> Oxaloacetate + L-erythro-4-Hydroxyglutamate (R05053, EC 2.6.1.21). Catalysed by D-alanine transaminase: NOR97_12565.
* Glyoxylate <=> Glycolate. Glycolate + Acceptor <=> Glyoxylate + Reduced acceptor (R00476, EC 1.1.99.14). Catalysed by glycolate dehydrogenase FAD-linked subunit: NOR97_16025; glycolate dehydrogenase FAD-binding subunit: glcE; glycolate dehydrogenase iron-sulfur subunit: glcF.
* L-Serine + Glyoxylate <=> Glycine + Hydroxypyruvate. L-Serine + Pyruvate <=> Hydroxypyruvate + L-Alanine (R00585, EC 2.6.1.51). Catalysed by alanine-glyoxylate transaminase / serine-glyoxylate transaminase / serine-pyruvate transaminase: NOR97_03715.
* Glycine <=> L-2-Amino-3-oxobutanoic acid. Acetyl-CoA + Glycine <=> CoA + L-2-Amino-3-oxobutanoic acid (R00371, EC 2.3.1.29). Catalysed by glycine C-acetyltransferase: NOR97_16360.
* Glycine <=> L-Threonine. L-Threonine <=> Glycine + Acetaldehyde (R00751, EC 4.1.2.48). Catalysed by threonine aldolase: NOR97_12405.
* L-Threonine <=> L-2-Amino-3-oxobutanoic acid. L-Threonine + NAD+ <=> L-2-Amino-3-oxobutanoic acid + NADH + H+ (R01465, EC 1.1.1.103). Catalysed by threonine 3-dehydrogenase: tdh (NOR97_16350).
* Ammonia <=> Hydroxylamine. Ammonia + NAD+ + H2O <=> Hydroxylamine + NADH + H+ (R00143, EC 1.7.99.1). Catalysed by nitrite reductase (NO-forming) / hydroxylamine reductase: NOR97_17885.
* L-Aspartate <=> D-Aspartate (R00491, EC 5.1.1.13). Catalysed by aspartate racemase: NOR97_00180.
* Acetate <=> Acetyl adenylate. ATP + Acetate <=> Diphosphate + Acetyl adenylate (R00316, EC 6.2.1.1). Catalysed by acetyl-CoA synthetase: acs, NOR97_10400, NOR97_19975.
* Acetyl adenylate <=> Acetyl-CoA. Acetyl adenylate + CoA <=> AMP + Acetyl-CoA (R00236, EC 6.2.1.1). Catalysed by acetyl-CoA synthetase: acs, NOR97_10400, NOR97_19975.
* Acetaldehyde <=> Acetate. Acetaldehyde + NAD+ + H2O <=> Acetate + NADH + H+ (R00710, EC 1.2.1.3). Catalysed by aldehyde dehydrogenase (NAD+): NOR97_14035, NOR97_14205, NOR97_14475.
* Phosphonoacetaldehyde <=> Phosphonoacetate. Phosphonoacetaldehyde + NAD+ + H2O <=> Phosphonoacetate + NADH + H+ (R04251, EC 1.2.1.-). Catalysed by phosphonoacetaldehyde dehydrogenase: phnY (NOR97_16680).
* Phosphonoacetate <=> Acetate. Phosphonoacetate + H2O <=> Acetate + Orthophosphate (R00318, EC 3.11.1.2). Catalysed by phosphonoacetate hydrolase: phnA (NOR97_16675).
* Methylphosphonate <=> alpha-D-Ribose 1-methylphosphonate 5-triphosphate. ATP + Methylphosphonate <=> alpha-D-Ribose 1-methylphosphonate 5-triphosphate + Adenine (R10185, EC 2.7.8.37). Catalysed by alpha-D-ribose 1-methylphosphonate 5-triphosphate synthase subunit PhnL: phnL (NOR97_02845); alpha-D-ribose 1-methylphosphonate 5-triphosphate synthase subunit PhnH: phnH (NOR97_02820); alpha-D-ribose 1-methylphosphonate 5-triphosphate synthase subunit PhnG: phnG (NOR97_02815).
* D-Ribose 1,5-bisphosphate <=> 5-Phospho-alpha-D-ribose 1-diphosphate. D-Ribose 1,5-bisphosphate + ATP <=> 5-Phospho-alpha-D-ribose 1-diphosphate + ADP (R06836, EC 2.7.4.23). Catalysed by ribose 1,5-bisphosphokinase: phnN (NOR97_02850).
* Pyruvate <=> Acetyl-CoA. Pyruvate + CoA + NAD+ <=> Acetyl-CoA + CO2 + NADH + H+ (R00209, EC 1.2.1.104). Catalysed by pyruvate dehydrogenase E1 component subunit alpha: pdhA (NOR97_09375); pyruvate dehydrogenase E1 component: NOR97_19445; dihydrolipoyl dehydrogenase: lpdA; pyruvate dehydrogenase E2 component (dihydrolipoyllysine-residue acetyltransferase): NOR97_09385.
* Pyruvate <=> (R)-Lactate. (R)-Lactate + NAD+ <=> Pyruvate + NADH + H+ (R00704, EC 1.1.1.28). Catalysed by D-lactate dehydrogenase (quinone): dld (NOR97_11970).
* Pyruvate <=> L-Cysteine. L-Cysteine + H2O <=> Hydrogen sulfide + Pyruvate + Ammonia (R00782, EC 4.4.1.1). Catalysed by cystathionine gamma-lyase: NOR97_13835.
* L-Cystine <=> Thiocysteine. L-Cystine + H2O <=> Pyruvate + Ammonia + Thiocysteine (R02408, EC 4.4.1.1). Catalysed by cystathionine gamma-lyase: NOR97_13835.
* L-Cysteate <=> 3-Sulfopyruvate. L-Cysteate + 2-Oxoglutarate <=> 3-Sulfopyruvate + L-Glutamate (R02433, EC 2.6.1.1). Catalysed by aspartate aminotransferase: NOR97_05845, NOR97_10050, NOR97_16805; aspartate aminotransferase: NOR97_15925.
* Pyruvate <=> D-Alanine. D-Alanine + 2-Oxoglutarate <=> Pyruvate + D-Glutamate (R01148, EC 2.6.1.21). Catalysed by D-alanine transaminase: NOR97_12565.
* D-Alanine <=> D-Alanyl-D-alanine. ATP + 2 D-Alanine <=> ADP + Orthophosphate + D-Alanyl-D-alanine (R01150, EC 6.3.2.4). Catalysed by D-alanine-D-alanine ligase: NOR97_10680.
* Pyruvate <=> D-Alanine. D-Amino acid + Pyruvate <=> 2-Oxo acid + D-Alanine (R01344, EC 2.6.1.21). Catalysed by D-alanine transaminase: NOR97_12565.
* Pyruvate <=> Mercaptopyruvate. Mercaptopyruvate + Thioredoxin <=> Hydrogen sulfide + Pyruvate + Thioredoxin disulfide (R03105, EC 2.8.1.2). Catalysed by thiosulfate/3-mercaptopyruvate sulfurtransferase: sseA (NOR97_15920).
* L-Cysteine <=> D-Cysteine (R00903, EC 5.1.1.10). Catalysed by amino-acid racemase: NOR97_02395.
* 3-Sulfinylpyruvate <=> 3-Sulfino-L-alanine. 3-Sulfino-L-alanine + 2-Oxoglutarate <=> 3-Sulfinylpyruvate + L-Glutamate (R02619, EC 2.6.1.1). Catalysed by aspartate aminotransferase: NOR97_05845, NOR97_10050, NOR97_16805; aspartate aminotransferase: NOR97_15925.
* Sulfoacetaldehyde <=> Acetyl phosphate. Sulfoacetaldehyde + Orthophosphate <=> Acetyl phosphate + Sulfite (R05651, EC 2.3.3.15). Catalysed by sulfoacetaldehyde acetyltransferase: xsc (NOR97_13300), xsc (NOR97_17440).
* Taurine <=> Sulfoacetaldehyde. Taurine + H2O + 2 Ferricytochrome c <=> Sulfoacetaldehyde + Ammonia + 2 Ferrocytochrome c + 2 H+ (R01685, EC 1.4.2.-). Catalysed by taurine dehydrogenase small subunit: NOR97_17430; taurine dehydrogenase large subunit: NOR97_17435.
* Taurine <=> Sulfoacetaldehyde. Taurine + Pyruvate <=> Sulfoacetaldehyde + L-Alanine (R05652, EC 2.6.1.77). Catalysed by taurine-pyruvate aminotransferase: NOR97_02215.
* Pyruvate <=> (R)-Lactate. (R)-Lactate + Quinone <=> Pyruvate + Hydroquinone (R11591, EC 1.1.5.12). Catalysed by D-lactate dehydrogenase (quinone): dld.
* Mercaptopyruvate <=> L-Cysteine. L-Cysteine + 2-Oxoglutarate <=> Mercaptopyruvate + Glutamate (R00896, EC 2.6.1.1). Catalysed by aspartate aminotransferase: NOR97_05845, NOR97_10050, NOR97_16805; aspartate aminotransferase: NOR97_15925.
* Phosphoenolpyruvate <=> Pyruvate. Nucleoside triphosphate + Pyruvate <=> NDP + Phosphoenolpyruvate (R02320, EC 2.7.1.40). Catalysed by pyruvate kinase: pyk.
* Oxaloacetate <=> L-Aspartate. L-Aspartate + H2O + Oxygen <=> Oxaloacetate + Ammonia + Hydrogen peroxide (R00357, EC 1.4.3.16). Catalysed by L-aspartate oxidase: NOR97_18755.
* Glycine + Glyoxylate <=> D-erythro-3-Hydroxyaspartate. D-erythro-3-Hydroxyaspartate <=> Glycine + Glyoxylate (R09718, EC 4.1.3.41). Catalysed by 3-hydroxy-D-aspartate aldolase: NOR97_19270.
* 2-Oxoglutarate <=> Succinyl-CoA. 2-Oxoglutarate + CoA + NAD+ <=> Succinyl-CoA + CO2 + NADH + H+ (R08549, EC 1.2.1.105). Catalysed by dihydrolipoyl dehydrogenase: lpdA; 2-oxoglutarate dehydrogenase E2 component (dihydrolipoamide succinyltransferase): odhB.
* D-Glutamate <=> D-Glutamine. D-Glutamine + H2O <=> D-Glutamate + Ammonia (R01579, EC 3.5.1.2). Catalysed by phosphoribosylformylglycinamidine synthase subunit PurQ / glutaminase: purQ.
* L-Glutamine <=> D-Glutamine (R00579, EC 5.1.1.10). Catalysed by amino-acid racemase: NOR97_02395.
* Long-chain acyl-[acyl-carrier protein] <=> 5'-Methylthioadenosine. Acyl-[acyl-carrier protein] + S-Adenosyl-L-methionine <=> Acyl-carrier protein + 5'-Methylthioadenosine + N-Acyl-L-homoserine lactone (R08940, EC 2.3.1.184). Catalysed by acyl homoserine lactone synthase: NOR97_01110.
* 2-Methylpropanoyl-CoA <=> 2-Methylprop-2-enoyl-CoA. 2-Methylpropanoyl-CoA + Acceptor <=> 2-Methylprop-2-enoyl-CoA + Reduced acceptor (R02661, EC 1.3.8.7). Catalysed by acyl-CoA dehydrogenase: NOR97_11885, NOR97_17275, NOR97_17685.
* 2-Methylprop-2-enoyl-CoA <=> (S)-3-Hydroxyisobutyryl-CoA. 2-Methylprop-2-enoyl-CoA + H2O <=> (S)-3-Hydroxyisobutyryl-CoA (R04224, EC 4.2.1.17). Catalysed by 3-hydroxyacyl-CoA dehydrogenase / enoyl-CoA hydratase / 3-hydroxybutyryl-CoA epimerase: NOR97_04260.
* (S)-3-Hydroxyisobutyrate <=> (S)-Methylmalonate semialdehyde. (S)-3-Hydroxyisobutyrate + NAD+ <=> (S)-Methylmalonate semialdehyde + NADH + H+ (R05066, EC 1.1.1.31). Catalysed by 3-hydroxyisobutyrate dehydrogenase: mmsB (NOR97_06880).
* (S)-Methylmalonate semialdehyde <=> Methylmalonate. (S)-Methylmalonate semialdehyde + NAD+ + H2O <=> Methylmalonate + NADH + H+ (R03869, EC 1.2.1.3). Catalysed by aldehyde dehydrogenase (NAD+): NOR97_14035, NOR97_14205, NOR97_14475.
* D-Phenylalanine <=> Phenylpyruvate. D-Phenylalanine + H2O + Quinone <=> Phenylpyruvate + Ammonia + Hydroquinone (R01374, EC 1.4.5.1). Catalysed by D-amino-acid dehydrogenase: NOR97_17495, NOR97_18150.
* Phenylpyruvate <=> 2-Hydroxyphenylacetate. Phenylpyruvate + Oxygen <=> 2-Hydroxyphenylacetate + CO2 (R01372, EC 1.13.11.27). Catalysed by 4-hydroxyphenylpyruvate dioxygenase: hppD.
* D-Phenylalanine <=> Phenylpyruvate. D-Phenylalanine + 2-Oxoglutarate <=> Phenylpyruvate + D-Glutamate (R01582, EC 2.6.1.21). Catalysed by D-alanine transaminase: NOR97_12565.
* 2-Phenylacetamide <=> Phenylacetic acid. 2-Phenylacetamide + H2O <=> Phenylacetic acid + Ammonia (R02540, EC 3.5.1.4). Catalysed by amidase: NOR97_04195, NOR97_09220, NOR97_18350.
* L-Phenylalanine <=> 2-Phenylacetamide. L-Phenylalanine + Oxygen <=> 2-Phenylacetamide + CO2 (R00698, EC 1.11.1.21). Catalysed by catalase-peroxidase: katG (NOR97_19665).
* L-Phenylalanine <=> Phenethylamine. L-Phenylalanine <=> Phenethylamine + CO2 (R00699, EC 4.1.1.28). Catalysed by aromatic-L-amino-acid/L-tryptophan decarboxylase: NOR97_19530.
* 4-Coumaryl alcohol <=> p-Hydroxyphenyl lignin (R04007, EC 1.11.1.21). Catalysed by catalase-peroxidase: katG.
* Coniferyl alcohol <=> Guaiacyl lignin (R02596, EC 1.11.1.21). Catalysed by catalase-peroxidase: katG.
* Sinapyl alcohol <=> Syringyl lignin (R03919, EC 1.11.1.21). Catalysed by catalase-peroxidase: katG.
* Itaconate <=> Itaconyl-CoA. ATP + Itaconate + CoA <=> ADP + Orthophosphate + Itaconyl-CoA (R02404, EC 6.2.1.5). Catalysed by succinyl-CoA synthetase alpha subunit: sucD; succinyl-CoA synthetase beta subunit: sucC.
* 2-Deoxy-5-keto-D-gluconic acid 6-phosphate <=> 2-Deoxy-5-keto-D-gluconic acid. 2-Deoxy-5-keto-D-gluconic acid + ATP <=> 2-Deoxy-5-keto-D-gluconic acid 6-phosphate + ADP (R05661, EC 2.7.1.92). Catalysed by 5-dehydro-2-deoxygluconokinase: iolC (NOR97_01890).
* GTP <=> GMP. GTP + H2O <=> GMP + Diphosphate (R00426, EC 3.6.1.9). Catalysed by nucleoside triphosphate diphosphatase: mazG.
* GTP <=> Guanosine 3'-diphosphate 5'-triphosphate. ATP + GTP <=> AMP + Guanosine 3'-diphosphate 5'-triphosphate (R00429, EC 2.7.6.5). Catalysed by GTP diphosphokinase / guanosine-3',5'-bis(diphosphate) 3'-diphosphatase: NOR97_02595.
* Guanosine 3'-diphosphate 5'-triphosphate <=> Guanosine 3',5'-bis(diphosphate). Guanosine 3'-diphosphate 5'-triphosphate + H2O <=> Guanosine 3',5'-bis(diphosphate) + Orthophosphate (R03409, EC 3.6.1.11, 3.6.1.40). Catalysed by exopolyphosphatase / guanosine-5'-triphosphate,3'-diphosphate pyrophosphatase: NOR97_07920, NOR97_11005.
* Guanosine 3',5'-bis(diphosphate) <=> GDP. Guanosine 3',5'-bis(diphosphate) + H2O <=> GDP + Diphosphate (R00336, EC 3.1.7.2). Catalysed by GTP diphosphokinase / guanosine-3',5'-bis(diphosphate) 3'-diphosphatase: NOR97_02595.
* GDP <=> GTP. GTP + Pyruvate <=> GDP + Phosphoenolpyruvate (R00430, EC 2.7.1.40). Catalysed by pyruvate kinase: pyk.
* GTP <=> 3',5'-Cyclic GMP. GTP <=> 3',5'-Cyclic GMP + Diphosphate (R00434, EC 4.6.1.1). Catalysed by adenylate cyclase: NOR97_02265, NOR97_06330, NOR97_06570, NOR97_12285, NOR97_13650, NOR97_13680, NOR97_14975, NOR97_16055, NOR97_18275, NOR97_19195, NOR97_19435, NOR97_20015.
* Guanine <=> GMP. GMP + Diphosphate <=> Guanine + 5-Phospho-alpha-D-ribose 1-diphosphate (R01229, EC 2.4.2.22, 2.4.2.8). Catalysed by hypoxanthine phosphoribosyltransferase: hpt (NOR97_06660); xanthine phosphoribosyltransferase: gpt (NOR97_08160).
* Xanthine <=> Xanthosine 5'-phosphate. Xanthosine 5'-phosphate + Diphosphate <=> Xanthine + 5-Phospho-alpha-D-ribose 1-diphosphate (R02142, EC 2.4.2.22, 2.4.2.8). Catalysed by hypoxanthine phosphoribosyltransferase: hpt; xanthine phosphoribosyltransferase: gpt.
* Xanthosine 5'-phosphate <=> Xanthosine. Xanthosine 5'-phosphate + H2O <=> Xanthosine + Orthophosphate (R02719, EC 3.1.3.5). Catalysed by 5'/3'-nucleotidase: surE; 5'-nucleotidase / UDP-sugar diphosphatase: NOR97_04335.
* Xanthosine <=> Xanthine. Xanthosine + Orthophosphate <=> Xanthine + alpha-D-Ribose 1-phosphate (R02297, EC 2.4.2.1). Catalysed by purine-nucleoside phosphorylase: deoD.
* dGTP <=> dGMP. dGTP + H2O <=> dGMP + Diphosphate (R01855, EC 3.6.1.-). Catalysed by XTP/dITP diphosphohydrolase: rdgB (NOR97_15435).
* dGTP <=> Deoxyguanosine. dGTP + H2O <=> Deoxyguanosine + Triphosphate (R01856, EC 3.1.5.1). Catalysed by dGTPase: NOR97_09055.
* Deoxyguanosine <=> dGMP. dGMP + H2O <=> Deoxyguanosine + Orthophosphate (R01968, EC 3.1.3.5, 3.1.3.89). Catalysed by 5'/3'-nucleotidase: surE; 5'-nucleotidase: NOR97_15240; 5'-nucleotidase / UDP-sugar diphosphatase: NOR97_04335.
* Deoxyguanosine <=> Guanine. Deoxyguanosine + Orthophosphate <=> Guanine + 2-Deoxy-D-ribose 1-phosphate (R01969, EC 2.4.2.1). Catalysed by purine-nucleoside phosphorylase: deoD.
* Tetrahydrofolate <=> 10-Formyltetrahydrofolate. L-Methionyl-tRNA + 10-Formyltetrahydrofolate <=> Tetrahydrofolate + N-Formylmethionyl-tRNA (R03940, EC 2.1.2.9). Catalysed by methionyl-tRNA formyltransferase: fmt (NOR97_02530).
* Tetrahydrofolate <=> 5,10-Methenyltetrahydrofolate. 5'-Phosphoribosylglycinamide + 5,10-Methenyltetrahydrofolate + H2O <=> 5'-Phosphoribosyl-N-formylglycinamide + Tetrahydrofolate (R04326, EC 2.1.2.2). Catalysed by phosphoribosylglycinamide formyltransferase 1: purN.
* Thiosulfate <=> Sulfite. Thiosulfate + Cyanide ion <=> Sulfite + Thiocyanate (R01931, EC 2.8.1.1). Catalysed by thiosulfate/3-mercaptopyruvate sulfurtransferase: sseA.
* AMP <=> Adenine. AMP + H2O <=> Adenine + D-Ribose 5-phosphate (R00182, EC 3.2.2.4). Catalysed by AMP nucleosidase: NOR97_15065.
* Adenosine <=> Adenine. Adenosine + Orthophosphate <=> Adenine + alpha-D-Ribose 1-phosphate (R01561, EC 2.4.2.1). Catalysed by purine-nucleoside phosphorylase: deoD; purine-nucleoside/S-methyl-5'-thioadenosine phosphorylase / adenosine deaminase: pgeF.
* AMP <=> Adenine. AMP + Diphosphate <=> Adenine + 5-Phospho-alpha-D-ribose 1-diphosphate (R00190, EC 2.4.2.7). Catalysed by adenine phosphoribosyltransferase: NOR97_03620, NOR97_04775.
* ATP <=> AMP. ATP + H2O <=> AMP + Diphosphate (R00087, EC 3.6.1.9). Catalysed by nucleoside triphosphate diphosphatase: mazG.
* ATP <=> 3',5'-Cyclic AMP. ATP <=> 3',5'-Cyclic AMP + Diphosphate (R00089, EC 4.6.1.1). Catalysed by adenylate cyclase: NOR97_02265, NOR97_06330, NOR97_06570, NOR97_12285, NOR97_13650, NOR97_13680, NOR97_14975, NOR97_16055, NOR97_18275, NOR97_19195, NOR97_19435, NOR97_20015.
* 3',5'-Cyclic AMP <=> AMP. 3',5'-Cyclic AMP + H2O <=> AMP (R00191, EC 3.1.4.53). Catalysed by 3',5'-cyclic-AMP phosphodiesterase: NOR97_12820.
* dATP <=> dADP. dATP + Pyruvate <=> dADP + Phosphoenolpyruvate (R01138, EC 2.7.1.40). Catalysed by pyruvate kinase: pyk.
* dADP <=> dAMP. ATP + dAMP <=> ADP + dADP (R01547, EC 2.7.4.3). Catalysed by adenylate kinase: NOR97_01415, NOR97_06155.
* dAMP <=> Deoxyadenosine. dAMP + H2O <=> Deoxyadenosine + Orthophosphate (R02088, EC 3.1.3.5, 3.1.3.89). Catalysed by 5'/3'-nucleotidase: surE; 5'-nucleotidase: NOR97_15240; 5'-nucleotidase / UDP-sugar diphosphatase: NOR97_04335.
* Deoxyadenosine <=> Deoxyinosine. Deoxyadenosine + H2O <=> Deoxyinosine + Ammonia (R02556, EC 3.5.4.4). Catalysed by adenosine deaminase: NOR97_04235.
* Deoxyadenosine <=> Adenine. Deoxyadenosine + Orthophosphate <=> Adenine + 2-Deoxy-D-ribose 1-phosphate (R02557, EC 2.4.2.1). Catalysed by purine-nucleoside phosphorylase: deoD.
* Cob(I)yrinate a,c diamide <=> Adenosyl cobyrinate a,c diamide. Cob(I)yrinate a,c diamide + ATP <=> Adenosyl cobyrinate a,c diamide + Triphosphate (R05220, EC 2.5.1.17). Catalysed by cob(I)alamin adenosyltransferase: cobO.
* 1-(5'-Phosphoribosyl)-5-amino-4-imidazolecarboxamide <=> 5-Amino-4-imidazolecarboxyamide. 1-(5'-Phosphoribosyl)-5-amino-4-imidazolecarboxamide + Diphosphate <=> 5-Amino-4-imidazolecarboxyamide + 5-Phospho-alpha-D-ribose 1-diphosphate (R04378, EC 2.4.2.7). Catalysed by adenine phosphoribosyltransferase: NOR97_03620, NOR97_04775.
* Hypoxanthine <=> Adenine. Adenine + H2O <=> Hypoxanthine + Ammonia (R01244, EC 3.5.4.2). Catalysed by adenine deaminase: ade (NOR97_15060).
* Hypoxanthine <=> Deoxyinosine. Deoxyinosine + Orthophosphate <=> Hypoxanthine + 2-Deoxy-D-ribose 1-phosphate (R02748, EC 2.4.2.1). Catalysed by purine-nucleoside phosphorylase: deoD.
* IMP <=> Hypoxanthine. IMP + Diphosphate <=> Hypoxanthine + 5-Phospho-alpha-D-ribose 1-diphosphate (R01132, EC 2.4.2.8). Catalysed by hypoxanthine phosphoribosyltransferase: hpt.
* Dimethylallyl diphosphate <=> tRNA containing 6-isopentenyladenosine. Dimethylallyl diphosphate + tRNA adenine <=> Diphosphate + tRNA containing 6-isopentenyladenosine (R01122, EC 2.5.1.75). Catalysed by tRNA dimethylallyltransferase: miaA (NOR97_06440).
* 3-Methyl-2-oxobutanoic acid <=> [Dihydrolipoyllysine-residue (2-methylpropanoyl)transferase] S-(2-methylpropanoyl)dihydrolipoyllysine. 3-Methyl-2-oxobutanoic acid + Enzyme N6-(lipoyl)lysine <=> [Dihydrolipoyllysine-residue (2-methylpropanoyl)transferase] S-(2-methylpropanoyl)dihydrolipoyllysine + CO2 (R01701, EC 1.2.4.4). Catalysed by 2-oxoisovalerate dehydrogenase E1 component: NOR97_16795.
* 2-Oxobutanoate <=> 2-(alpha-Hydroxypropyl)thiamine diphosphate. 2-Oxobutanoate + Thiamin diphosphate <=> 2-(alpha-Hydroxypropyl)thiamine diphosphate + CO2 (R10996, EC 1.2.4.4). Catalysed by 2-oxoisovalerate dehydrogenase E1 component: NOR97_16795.
* 2-(alpha-Hydroxypropyl)thiamine diphosphate <=> Enzyme N6-(S-propyldihydrolipoyl)lysine. 2-(alpha-Hydroxypropyl)thiamine diphosphate + Enzyme N6-(lipoyl)lysine <=> Enzyme N6-(S-propyldihydrolipoyl)lysine + Thiamin diphosphate (R10997, EC 1.2.4.4). Catalysed by 2-oxoisovalerate dehydrogenase E1 component: NOR97_16795.
* (S)-3-Methyl-2-oxopentanoic acid <=> [Dihydrolipoyllysine-residue (2-methylpropanoyl)transferase] S-(2-methylbutanoyl)dihydrolipoyllysine. (S)-3-Methyl-2-oxopentanoic acid + Enzyme N6-(lipoyl)lysine <=> [Dihydrolipoyllysine-residue (2-methylpropanoyl)transferase] S-(2-methylbutanoyl)dihydrolipoyllysine + CO2 (R04225, EC 1.2.4.4). Catalysed by 2-oxoisovalerate dehydrogenase E1 component: NOR97_16795.
* alpha-D-Glucose <=> D-Fructose (R00878, EC 5.3.1.5). Catalysed by xylose isomerase: xylA (NOR97_05065).
* D-Fructose 1-phosphate <=> Glycerone phosphate. D-Fructose 1-phosphate <=> Glycerone phosphate + D-Glyceraldehyde (R02568, EC 4.1.2.13). Catalysed by fructose-bisphosphate aldolase, class I: NOR97_07120; fructose-bisphosphate aldolase, class II: NOR97_01880.
* CTP <=> CMP. CTP + H2O <=> CMP + Diphosphate (R00515, EC 3.6.1.9). Catalysed by nucleoside triphosphate diphosphatase: mazG.
* CMP <=> Cytidine. CMP + H2O <=> Cytidine + Orthophosphate (R00511, EC 3.1.3.5). Catalysed by 5'/3'-nucleotidase: surE; 5'-nucleotidase / UDP-sugar diphosphatase: NOR97_04335.
* CDP <=> CMP. ATP + CMP <=> ADP + CDP (R00512, EC 2.7.4.25). Catalysed by CMP/dCMP kinase: cmk (NOR97_03105).
* dUDP <=> dUMP. ATP + dUMP <=> ADP + dUDP (R02098, EC 2.7.4.9). Catalysed by dTMP kinase: tmk.
* D-Lysine <=> 6-Amino-2-oxohexanoate. D-Lysine + 2-Oxo acid <=> 6-Amino-2-oxohexanoate + D-Amino acid (R02851, EC 2.6.1.21). Catalysed by D-alanine transaminase: NOR97_12565.
* L-Serine <=> D-Serine (R00589, EC 5.1.1.10). Catalysed by amino-acid racemase: NOR97_02395.
* L-Serine <=> Dehydroalanine. L-Serine <=> Dehydroalanine + H2O (R00590, EC 4.3.1.17). Catalysed by L-serine dehydratase: NOR97_05435.
* L-Serine <=> 5,10-Methylenetetrahydromethanopterin. L-Serine + 5,6,7,8-Tetrahydromethanopterin <=> 5,10-Methylenetetrahydromethanopterin + Glycine + H2O (R09099, EC 2.1.2.1). Catalysed by glycine hydroxymethyltransferase: NOR97_04185, NOR97_16630, NOR97_17620, NOR97_17670.
* Chitobiose <=> N-Acetyl-D-glucosamine. Chitobiose + H2O <=> 2 N-Acetyl-D-glucosamine (R00022, EC 3.2.1.52). Catalysed by beta-N-acetylhexosaminidase: nagZ (NOR97_09035).
* Uroporphyrinogen I <=> Coproporphyrinogen I. Uroporphyrinogen I <=> Coproporphyrinogen I + 4 CO2 (R04972, EC 4.1.1.37). Catalysed by uroporphyrinogen decarboxylase: hemE.
* Heme <=> Heme O. Heme + H2O + trans,trans-Farnesyl diphosphate <=> Heme O + Diphosphate (R07411, EC 2.5.1.141). Catalysed by heme o synthase: cyoE (NOR97_03565).
* alpha-D-Ribose 1-phosphate <=> D-Ribose 5-phosphate (R01057, EC 5.4.2.2, 5.4.2.7). Catalysed by phosphopentomutase: NOR97_04230; phosphomannomutase / phosphoglucomutase: NOR97_12075.
* UMP <=> UTP. UTP + H2O <=> UMP + Diphosphate (R00662, EC 3.6.1.9). Catalysed by nucleoside triphosphate diphosphatase: mazG.
* UMP <=> Uridine. UMP + H2O <=> Uridine + Orthophosphate (R00963, EC 3.1.3.5). Catalysed by 5'/3'-nucleotidase: surE; 5'-nucleotidase / UDP-sugar diphosphatase: NOR97_04335.
* UMP <=> Uracil. UMP + Diphosphate <=> Uracil + 5-Phospho-alpha-D-ribose 1-diphosphate (R00966, EC 2.4.2.9). Catalysed by uracil phosphoribosyltransferase: upp (NOR97_04240).
* Thiamin diphosphate <=> Thiamin monophosphate. Thiamin diphosphate + H2O <=> Thiamin monophosphate + Orthophosphate (R00615, EC 3.6.1.-). Catalysed by ribosome biogenesis GTPase / thiamine phosphate phosphatase: rsgA.
* Thiamin diphosphate <=> Thiamin triphosphate. Thiamin diphosphate + ADP <=> Thiamin triphosphate + AMP (R11319, EC 2.7.4.3). Catalysed by adenylate kinase: NOR97_01415, NOR97_06155.
* myo-Inositol <=> 2,4,6/3,5-Pentahydroxycyclohexanone. myo-Inositol + NAD+ <=> 2,4,6/3,5-Pentahydroxycyclohexanone + NADH + H+ (R01183, EC 1.1.1.18). Catalysed by myo-inositol 2-dehydrogenase / D-chiro-inositol 1-dehydrogenase: iolG (NOR97_01830).
* 2,4,6/3,5-Pentahydroxycyclohexanone <=> 3D-3,5/4-Trihydroxycyclohexane-1,2-dione. 2,4,6/3,5-Pentahydroxycyclohexanone <=> 3D-3,5/4-Trihydroxycyclohexane-1,2-dione + H2O (R02782, EC 4.2.1.44). Catalysed by inosose dehydratase: iolE (NOR97_01855).
* 2-Polyprenyl-6-methoxyphenol <=> 2-Polyprenyl-6-methoxy-1,4-benzoquinone. 2-Polyprenyl-6-methoxyphenol + Oxygen <=> 2-Polyprenyl-6-methoxy-1,4-benzoquinone + H2O (R08773, EC 1.14.13.-). Catalysed by 2-octaprenyl-6-methoxyphenol hydroxylase: NOR97_05660.
* 2-Polyprenyl-6-methoxy-1,4-benzoquinone <=> 2-Polyprenyl-3-methyl-6-methoxy-1,4-benzoquinone. 2-Polyprenyl-6-methoxy-1,4-benzoquinone + S-Adenosyl-L-methionine <=> 2-Polyprenyl-3-methyl-6-methoxy-1,4-benzoquinone + S-Adenosyl-L-homocysteine (R08774). Catalysed by demethylmenaquinone methyltransferase / 2-methoxy-6-polyprenyl-1,4-benzoquinol methylase: ubiE.
* UDP-N-acetylmuramoyl-L-alanyl-gamma-D-glutamyl-meso-2,6-diaminopimelate <=> UDP-N-acetylmuramoyl-L-alanyl-D-glutamyl-6-carboxy-L-lysyl-D-alanyl-D-alanine. ATP + UDP-N-acetylmuramoyl-L-alanyl-gamma-D-glutamyl-meso-2,6-diaminopimelate + D-Alanyl-D-alanine <=> ADP + Orthophosphate + UDP-N-acetylmuramoyl-L-alanyl-D-glutamyl-6-carboxy-L-lysyl-D-alanyl-D-alanine (R04617, EC 6.3.2.10). Catalysed by UDP-N-acetylmuramoyl-tripeptide--D-alanyl-D-alanine ligase: NOR97_10750.
* UDP-N-acetylmuramoyl-L-alanyl-D-glutamyl-6-carboxy-L-lysyl-D-alanyl-D-alanine <=> Undecaprenyl-diphospho-N-acetylmuramoyl-L-alanyl-D-glutamyl-meso-2,6-diaminopimeloyl-D-alanyl-D-alanine. UDP-N-acetylmuramoyl-L-alanyl-D-glutamyl-6-carboxy-L-lysyl-D-alanyl-D-alanine + di-trans,poly-cis-Undecaprenyl phosphate <=> UMP + Undecaprenyl-diphospho-N-acetylmuramoyl-L-alanyl-D-glutamyl-meso-2,6-diaminopimeloyl-D-alanyl-D-alanine (R05630, EC 2.7.8.13). Catalysed by phospho-N-acetylmuramoyl-pentapeptide-transferase: mraY (NOR97_10745).
* Undecaprenyl-diphospho-N-acetylmuramoyl-L-alanyl-D-glutamyl-meso-2,6-diaminopimeloyl-D-alanyl-D-alanine <=> Undecaprenyl-diphospho-N-acetylmuramoyl-(N-acetylglucosamine)-L-alanyl-D-glutamyl-meso-2,6-diaminopimeloyl-D-alanyl-D-alanine. Undecaprenyl-diphospho-N-acetylmuramoyl-L-alanyl-D-glutamyl-meso-2,6-diaminopimeloyl-D-alanyl-D-alanine + UDP-N-acetyl-alpha-D-glucosamine <=> Undecaprenyl-diphospho-N-acetylmuramoyl-(N-acetylglucosamine)-L-alanyl-D-glutamyl-meso-2,6-diaminopimeloyl-D-alanyl-D-alanine + UDP (R05032, EC 2.4.1.227). Catalysed by UDP-N-acetylglucosamine--N-acetylmuramyl-(pentapeptide) pyrophosphoryl-undecaprenol N-acetylglucosamine transferase: NOR97_10710.
* UDP-glucose <=> D-Glucose 1-phosphate. UDP-glucose + H2O <=> UMP + D-Glucose 1-phosphate (R00287, EC 3.6.1.9). Catalysed by nucleoside triphosphate diphosphatase: mazG.
* D-Glucuronolactone <=> D-Glucarate. D-Glucuronolactone + NAD+ + 2 H2O <=> D-Glucarate + NADH + H+ (R02957, EC 1.2.1.3). Catalysed by aldehyde dehydrogenase (NAD+): NOR97_14035, NOR97_14205, NOR97_14475.
* 2,5-Dioxopentanoate <=> 2-Oxoglutarate. 2,5-Dioxopentanoate + NAD+ + H2O <=> 2-Oxoglutarate + NADH + H+ (R11768, EC 1.2.1.-). Catalysed by alpha-ketoglutaric semialdehyde dehydrogenase: NOR97_15870.
* O-Succinyl-L-homoserine <=> L-Homocysteine. O-Succinyl-L-homoserine + Hydrogen sulfide <=> L-Homocysteine + Succinate (R01288, EC 2.5.1.-). Catalysed by O-succinylhomoserine sulfhydrylase: metZ (NOR97_05545).
* Indole-3-acetaldehyde <=> Indole-3-acetate. Indole-3-acetaldehyde + NAD+ + H2O <=> Indole-3-acetate + NADH + H+ (R02678, EC 1.2.1.3). Catalysed by aldehyde dehydrogenase (NAD+): NOR97_14035, NOR97_14205, NOR97_14475.
* (Indol-3-yl)acetamide <=> Indole-3-acetate. (Indol-3-yl)acetamide + H2O <=> Indole-3-acetate + Ammonia (R03096, EC 3.5.1.4). Catalysed by amidase: NOR97_04195, NOR97_09220, NOR97_18350.
* (Indol-3-yl)acetamide <=> 3-Indoleacetonitrile. (Indol-3-yl)acetamide <=> 3-Indoleacetonitrile + H2O (R04020, EC 4.2.1.84). Catalysed by nitrile hydratase subunit alpha: nthA (NOR97_04650), nthA (NOR97_05390); nitrile hydratase subunit beta: nthB (NOR97_04645), nthB (NOR97_05395).
* Phenylacetyl-CoA <=> Phenylacetic acid. Phenylacetyl-CoA + H2O <=> Phenylacetic acid + CoA (R09840, EC 3.1.2.-). Catalysed by acyl-CoA thioesterase: paaI (NOR97_19495).
* L-Formylkynurenine <=> Formylanthranilate. L-Formylkynurenine + H2O <=> Formylanthranilate + L-Alanine (R03936, EC 3.7.1.3). Catalysed by kynureninase: kynU.
* Anthranilate <=> L-Kynurenine. L-Kynurenine + H2O <=> Anthranilate + L-Alanine (R00987, EC 3.7.1.3). Catalysed by kynureninase: kynU.
* 3-Hydroxyanthranilate <=> Cinnavalininate. 2 3-Hydroxyanthranilate + 4 Oxygen <=> Cinnavalininate + 2 Superoxide + 2 Hydrogen peroxide + 2 H+ (R02670, EC 1.11.1.21). Catalysed by catalase-peroxidase: katG.
* Nicotinate D-ribonucleotide <=> Nicotinate. Nicotinate D-ribonucleotide + Diphosphate + ADP + Orthophosphate <=> Nicotinate + 5-Phospho-alpha-D-ribose 1-diphosphate + ATP + H2O + H+ (R01724, EC 6.3.4.21). Catalysed by nicotinate phosphoribosyltransferase: pncB (NOR97_14465).
* Nicotinate <=> Nicotinamide. Nicotinamide + H2O <=> Nicotinate + Ammonia (R01268, EC 3.5.1.19). Catalysed by nicotinamidase/pyrazinamidase: pncA (NOR97_14455).
* Nicotinate D-ribonucleotide <=> Deamino-NAD+. Deamino-NAD+ + H2O <=> AMP + Nicotinate D-ribonucleotide (R03004, EC 3.6.1.22, 3.6.1.9). Catalysed by NAD+ diphosphatase: nudC (NOR97_13210); nucleoside triphosphate diphosphatase: mazG.
* Nicotinate D-ribonucleotide <=> Nicotinate D-ribonucleoside. Nicotinate D-ribonucleotide + H2O <=> Nicotinate D-ribonucleoside + Orthophosphate (R03346, EC 3.1.3.5). Catalysed by 5'/3'-nucleotidase: surE; 5'-nucleotidase / UDP-sugar diphosphatase: NOR97_04335.
* Nicotinate D-ribonucleoside <=> Nicotinate. Nicotinate D-ribonucleoside + Orthophosphate <=> Nicotinate + alpha-D-Ribose 1-phosphate + H+ (R02295, EC 2.4.2.1). Catalysed by purine-nucleoside phosphorylase: deoD.
* NAD+ <=> NADP+. ATP + NAD+ <=> ADP + NADP+ (R00104, EC 2.7.1.23). Catalysed by NAD+ kinase: NOR97_04190.
* NAD+ <=> NADP+. NADPH + NAD+ <=> NADP+ + NADH (R00112, EC 1.6.1.1). Catalysed by NAD(P) transhydrogenase: sthA (NOR97_18820).
* NAD+ <=> Nicotinamide. NAD+ + Histone N6-acetyl-L-lysine + H2O <=> Nicotinamide + Histone-L-lysine + O-Acetyl-ADP-ribose + H+ (R10633, EC 2.3.1.286). Catalysed by NAD-dependent protein deacetylase/lipoamidase: NOR97_03860.
* NAD+ <=> Nicotinamide. NAD+ + Protein N6-acetyl-L-lysine + H2O <=> Nicotinamide + Protein lysine + O-Acetyl-ADP-ribose + H+ (R10634, EC 2.3.1.286). Catalysed by NAD-dependent protein deacetylase/lipoamidase: NOR97_03860.
* NAD+ <=> NADP+. NADPH + NAD+ + H+ <=> NADP+ + NADH + H+ (R13176, EC 7.1.1.1). Catalysed by proton-translocating NAD(P)+ transhydrogenase subunit alpha: NOR97_10520; proton-translocating NAD(P)+ transhydrogenase subunit beta: NOR97_10515.
* dGDP <=> dGTP. dGTP + Pyruvate <=> dGDP + Phosphoenolpyruvate (R01858, EC 2.7.1.40). Catalysed by pyruvate kinase: pyk.
* dGDP <=> dGMP. ATP + dGMP <=> ADP + dGDP (R02090, EC 2.7.4.8). Catalysed by guanylate kinase: gmk.
* dCDP <=> dCMP. ATP + dCMP <=> ADP + dCDP (R01665, EC 2.7.4.25). Catalysed by CMP/dCMP kinase: cmk.
* Links Enzyme N6-(lipoyl)lysine + 4-Methyl-2-oxopentanoate and [Dihydrolipoyllysine-residue (2-methylpropanoyl)transferase] S-(3-methylbutanoyl)dihydrolipoyllysine. 4-Methyl-2-oxopentanoate + Enzyme N6-(lipoyl)lysine <=> [Dihydrolipoyllysine-residue (2-methylpropanoyl)transferase] S-(3-methylbutanoyl)dihydrolipoyllysine + CO2 (R01702, EC 1.2.4.4). Catalysed by 2-oxoisovalerate dehydrogenase E1 component: NOR97_16795.
* L-Alanine <=> Pyruvate. L-Alanine + NAD+ + H2O <=> Pyruvate + Ammonia + NADH + H+ (R00396, EC 1.4.1.1). Catalysed by alanine dehydrogenase: ald (NOR97_00550).
* L-Alanine <=> D-Alanine (R00401, EC 5.1.1.1). Catalysed by alanine racemase: alr (NOR97_08570).
* Formate <=> CO2. Formate + NAD+ <=> H+ + CO2 + NADH (R00519, EC 1.17.1.9). Catalysed by formate dehydrogenase major subunit: fdhF (NOR97_03210), NOR97_06075; formate dehydrogenase iron-sulfur subunit: fdh3B (NOR97_06070); formate dehydrogenase subunit gamma: NOR97_06060; formate dehydrogenase beta subunit: NOR97_03205.
* 4-Guanidinobutanamide <=> 4-Guanidinobutanoate. 4-Guanidinobutanamide + H2O <=> 4-Guanidinobutanoate + Ammonia (R03180, EC 3.5.1.4). Catalysed by amidase: NOR97_04195, NOR97_09220, NOR97_18350.
